Nicotinate and nicotinamide metabolism in an organism or community that the file does not name
Subsystem of S34_minglc_871_04-11-2021 (andreas-wagner-uzh/community-assembly-2022), a genome-scale metabolic model of an organism or community that the file does not name. It holds 4 reactions.
The model file names no subsystems; reactions are grouped by the subsystem or pathway that their identifiers have in BiGG, VMH, KEGG or MetaCyc, so a group may be only a fragment of its pathway.

1. Deamino-NAD+:ammonia ligase (AMP-forming) (R00189)
   ATP + NH3 + dnad => NAD + PPi + AMP  (cytosol)

2. Nicotinamide-D-ribonucleotide amidohydrolase (R02322)
   H2O + H+ + Nicotinamide ribonucleotide => NH3 + Nicotinate ribonucleotide  (cytosol)

3. Nicotinate D-ribonucleotide phosphohydrolase (R03346)
   H2O + Nicotinate ribonucleotide <=> Phosphate + Nicotinate D-ribonucleoside  (cytosol)

4. Nicotinate D-ribonucleotide:pyrophosphate phosphoribosyltransferase (R01724)
   PPi + Nicotinate ribonucleotide <=> H+ + PRPP + Niacin  (cytosol)